Lysine biosynthesis in an organism or community that the file does not name
Subsystem of NT5020 (franciscozorrilla/melanie_screen_GEMs), a genome-scale metabolic model of an organism or community that the file does not name. It holds 4 reactions and 1 gene.
The model file names no subsystems; reactions are grouped by the subsystem or pathway that their identifiers have in BiGG, VMH, KEGG or MetaCyc, so a group may be only a fragment of its pathway.

reaction | equation | compartment | EC | gene rule | PMID
Dihydrodipicolinate reductase (NADH) reversible | 2,3-Dihydrodipicolinate + H+ + NADH <-> NAD+ + 2,3,4,5-Tetrahydrodipicolinate | cytosol | 1.3.1.26 | NC_014370_1_69 | -
L-2,3,4,5-tetrahydrodipicolinate N2-acetyltransferase | Acetyl-CoA + H2O + 2,3,4,5-Tetrahydrodipicolinate -> CoA + N-Acetyl-L-2-amino-6-oxopimelate | cytosol | 2.3.1.89 | - | -
E N-acetyl-L,L-diaminopimelate aminotransferase | L-Glutamate + N-Acetyl-L-2-amino-6-oxopimelate <-> 2-Oxoglutarate + N6-Acetyl-LL-2,6-diaminoheptanedioate | cytosol | 2.6.1.- | - | -
N-acetyl-L,L-diaminopimelate deacetylase | H2O + N6-Acetyl-LL-2,6-diaminoheptanedioate <-> LL-2,6-Diaminoheptanedioate + Acetate | cytosol | 3.5.1.47 | - | -